Two-component system - Arthrobacter sp. U41
KEGG pathway aru02020
Organism: Arthrobacter sp. U41 (Prokaryotes > Bacteria > Actinomycetota > Arthrobacter)
Derived from the reference map by orthology, which does not show that the pathway is active here.
Class: Environmental Information Processing > Signal transduction

[Interactions and regulation (reference wiring, genes placed by orthology)]
* Orthophosphate is linked to ASPU41_09150 [senX3] (relation type not given).
* ASPU41_09150 [senX3] activates ASPU41_09155 [regX3] by phosphorylation.
* ASPU41_09155 [regX3] induces expression of ASPU41_07055 [pstS] and ASPU41_09150 [senX3].
* CO is linked to ASPU41_14325 [devS]/ASPU41_15755 [devS]/ASPU41_21310 [devS] (relation type not given).
* ASPU41_14325 [devS]/ASPU41_15755 [devS]/ASPU41_21310 [devS] activates ASPU41_14310 [devR] group (ASPU41_14310 [devR], ASPU41_14330 [devR], ASPU41_15760 [devR], ASPU41_21315 [devR]) by phosphorylation.
* Nitric oxide is linked to ASPU41_14325 [devS]/ASPU41_15755 [devS]/ASPU41_21310 [devS] (relation type not given).
* ASPU41_19535 [mtrB] activates ASPU41_19540 [mtrA] by phosphorylation.
* ASPU41_19540 [mtrA] induces expression of ASPU41_05695 [dnaA].

[Genes]
* ASPU41_09615: alkaline phosphatase [K01113; EC 3.1.3.1]
* [EC:3.1.3.1]
* ASPU41_10375: alkaline phosphatase [K01113; EC 3.1.3.1]
* ASPU41_17475: hypothetical protein [K01113; EC 3.1.3.1]
* ASPU41_09150: two-component sensor histidine kinase [K07768; EC 2.7.13.3]
* ASPU41_09155: DNA-binding response regulator [K07776]
* ASPU41_07055: phosphate ABC transporter substrate-binding protein PstS [K02040]
* ASPU41_04355: hypothetical protein [K04771; EC 3.4.21.107]
* ASPU41_03855: hydroxyisourate hydrolase [K07127; EC 3.5.2.17]
* ASPU41_12180: tripartite tricarboxylate transporter TctA [K07793]
* ASPU41_13925: transporter [K07793]
* ASPU41_12175: hypothetical protein [K07794]
* ASPU41_13920: hypothetical protein [K07794]
* ASPU41_12170: C4-dicarboxylate ABC transporter substrate-binding protein [K07795]
* ASPU41_13915: hypothetical protein [K07795]
* ASPU41_15545: cytochrome oxidase assembly protein [K02259; EC 1.17.99.9]
* ASPU41_19655: signal protein PDZ [K08372; EC 3.4.21.-]
* ASPU41_19535: two-component sensor histidine kinase [K07654; EC 2.7.13.3]
* ASPU41_19540: DNA-binding response regulator [K07670]
* ASPU41_05695: chromosomal replication initiation protein DnaA [K02313]
* ASPU41_02385: iron-binding protein [K11601]
* ASPU41_02380: ABC transporter [K11603; EC 7.2.2.5]
* ASPU41_02375: hypothetical protein [K11602]
* ASPU41_00570: peptidase M15 [K07260; EC 3.4.17.14]
* ASPU41_03285: ABC transporter substrate-binding protein [K09813]
* ASPU41_03280: ABC transporter ATP-binding protein [K09814; EC 7.6.2.-]
* ASPU41_01145: aldolase [K01644; EC 4.1.3.34]
* ASPU41_12155: citrate lyase [K01644; EC 4.1.3.34]
* ASPU41_04955: malate dehydrogenase [K00027; EC 1.1.1.38]
* ASPU41_07320: nitrate reductase subunit alpha [K00370; EC 1.7.5.1, 1.7.99.-]
* ASPU41_07325: nitrate reductase subunit beta [K00371; EC 1.7.5.1, 1.7.99.-]
* ASPU41_07335: respiratory nitrate reductase subunit gamma [K00374; EC 1.7.5.1, 1.7.99.-]
* ASPU41_07330: nitrate reductase molybdenum cofactor assembly chaperone [K00373]
* ASPU41_14325: histidine kinase [K07682; EC 2.7.13.3]
* ASPU41_15755: histidine kinase [K07682; EC 2.7.13.3]
* ASPU41_21310: histidine kinase [K07682; EC 2.7.13.3]
* ASPU41_14310: DNA-binding response regulator [K07695]
* ASPU41_14330: DNA-binding response regulator [K07695]
* ASPU41_15760: DNA-binding response regulator [K07695]
* ASPU41_21315: DNA-binding response regulator [K07695]
* ASPU41_00610: pilus assembly protein [K02651]
* ASPU41_00645: pilus assembly protein [K02651]
* ASPU41_19325: hypothetical protein [K02651]
* ASPU41_00620: pilus assembly protein CpaB [K02279]
* ASPU41_00660: flagellar biosynthesis protein FlgA [K02279]
* ASPU41_00625: pilus assembly protein CpaE [K02282]
* ASPU41_00665: pilus assembly protein CpaE [K02282]
* ASPU41_00630: pilus assembly protein CpaF [K02283; EC 7.4.2.8]
* ASPU41_00670: pilus assembly protein CpaF [K02283; EC 7.4.2.8]
* ASPU41_02645: secretion system protein E [K02283; EC 7.4.2.8]
* ASPU41_19340: pilus assembly protein CpaF [K02283; EC 7.4.2.8]
* ASPU41_00635: type II secretion system protein F [K12510]
* ASPU41_00675: type II secretion system protein F [K12510]
* ASPU41_02640: hypothetical protein [K12510]
* ASPU41_00640: secretion system protein [K12511]
* ASPU41_00680: secretion system protein [K12511]
* ASPU41_02635: secretion system protein [K12511]
* ASPU41_19330: type II secretion system protein F [K12511]
* ASPU41_18285: transcriptional regulator [K04751]
* ASPU41_13260: type I glutamate--ammonia ligase [K01915; EC 6.3.1.2]
* ASPU41_13280: type I glutamate--ammonia ligase [K01915; EC 6.3.1.2]
* ASPU41_20500: glutamine synthetase [K01915; EC 6.3.1.2]
* ASPU41_11940: Short chain fatty acid transporter [K02106]
* ASPU41_00910: acetyl-CoA acetyltransferase [K00626; EC 2.3.1.9]
* ASPU41_06280: acetyl-CoA acetyltransferase [K00626; EC 2.3.1.9]
* ASPU41_08170: acetyl-CoA acetyltransferase [K00626; EC 2.3.1.9]
* ASPU41_11115: acetyl-CoA acetyltransferase [K00626; EC 2.3.1.9]
* ASPU41_15600: acetyl-CoA acetyltransferase [K00626; EC 2.3.1.9]
* ASPU41_15800: acetyl-CoA acetyltransferase [K00626; EC 2.3.1.9]
* ASPU41_12960: C4-dicarboxylate transporter DctA [K11103]
* ASPU41_07450: TRAP dicarboxylate transporter subunit DctP [K11688]
* ASPU41_07445: C4-dicarboxylate ABC transporter permease [K11689]
* ASPU41_07440: C4-dicarboxylate ABC transporter permease [K11690]
* ASPU41_02715: Crp/Fnr family transcriptional regulator [K10914]
* ASPU41_07815: cyclic nucleotide-binding protein [K10914]
* ASPU41_04670: glutaminase
* ASPU41_16420: cytochrome B6 [K00412]
* ASPU41_13405: cytochrome BD ubiquinol oxidase subunit I [K00425; EC 7.1.1.7]
* ASPU41_13410: cytochrome d ubiquinol oxidase subunit II [K00426; EC 7.1.1.7]
* ASPU41_02020: protein tyrosine phosphatase [K25307; EC 3.1.3.48]
* ASPU41_04360: protein-tyrosine-phosphatase [K25307; EC 3.1.3.48]
